C5-branched dibasic acid metabolism in Saccharomyces cerevisiae S288C
Subsystem of The Consensus Genome-Scale Metabolic Model of Yeast (hongzhonglu/digital_cell_course), a genome-scale metabolic model of Saccharomyces cerevisiae S288C. It holds 3 reactions and 2 genes.

1. itaconate-CoA ligase (ADP-forming) (r_0668), EC 6.2.1.5
   ATP + coenzyme A + itaconate <-> ADP + itaconyl-CoA + phosphate  (mitochondrion)
   Genes: LSC2 and LSC1
   Evidence: PMID 9874242
   KEGG R02404; MetaNetX MNXR100884

2. spontaneous cis-aconitate(3-) to trans-aconitate (r_1008)
   cis-aconitate <-> trans-aconitate  (mitochondrion)
   Evidence: PMID 11329290
   KEGG R02244; MetaNetX MNXR95382

3. spontaneous cis-aconitate(3-) to trans-aconitate (r_1009)
   cis-aconitate <-> trans-aconitate  (cytoplasm)
   Evidence: PMID 11329290
   KEGG R02244; MetaNetX MNXR95382